Cardiolipin Biosynthesis CL(20:2(11Z,14Z)/20:4(5Z,8Z,11Z,14Z)/22:6(4Z,7Z,10Z,13Z,16Z,19Z)/22:5(4Z,7Z,10Z,13Z,16Z)) (PW252061)

Organism: Homo sapiens
Category: Metabolic

Summary
Cardiolipin (CL) is an important component of the inner mitochondrial membrane where it constitutes about 20% of the total lipid composition. It is essential for the optimal function of numerous enzymes that are involved in mitochondrial energy metabolism (Wikipedia). Cardiolipin biosynthesis occurs mainly in the mitochondria, but there also exists an alternative synthesis route for CDP-diacylglycerol that takes place in the endoplasmic reticulum. This second route may supplement this pathway. All membrane-localized enzymes are coloured dark green in the image. First, dihydroxyacetone phosphate (or glycerone phosphate) from glycolysis is used by the cytosolic enzyme glycerol-3-phosphate dehydrogenase [NAD(+)] to synthesize sn-glycerol 3-phosphate. Second, the mitochondrial outer membrane enzyme glycerol-3-phosphate acyltransferase esterifies an acyl-group to the sn-1 position of sn-glycerol 3-phosphate to form 1-acyl-sn-glycerol 3-phosphate (lysophosphatidic acid or LPA). Third, the enzyme 1-acyl-sn-glycerol-3-phosphate acyltransferase converts LPA into phosphatidic acid (PA or 1,2-diacyl-sn-glycerol 3-phosphate) by esterifying an acyl-group to the sn-2 position of the glycerol backbone. PA is then transferred to the inner mitochondrial membrane to continue cardiolipin synthesis. Fourth, magnesium-dependent phosphatidate cytidylyltransferase catalyzes the conversion of PA into CDP-diacylglycerol. Fifth, CDP-diacylglycerol--glycerol-3-phosphate 3-phosphatidyltransferase synthesizes phosphatidylglycerophosphate (PGP). Sixth, phosphatidylglycerophosphatase and protein-tyrosine phosphatase dephosphorylates PGP to form phosphatidylglycerol (PG). Last, cardiolipin synthase catalyzes the synthesis of cardiolipin by transferring a phosphatidyl group from a second CDP-diacylglycerol to PG. It requires a divalent metal cation cofactor.

Reactions among these elements
1. Dihydroxyacetone phosphate + NADH => Glycerol 3-phosphate + NAD; catalysed by Glycerol-3-phosphate dehydrogenase [NAD(+)], cytoplasmic (GPD1)
2. Eicosadienoyl-CoA + Glycerol 3-phosphate => Coenzyme A + LysoPA(20:2(11Z,14Z)/0:0); catalysed by Glycerol-3-phosphate acyltransferase (GPAM)
3. LysoPA(20:2(11Z,14Z)/0:0) + Arachidonyl-CoA => Coenzyme A + PA(20:2(11Z,14Z)/20:4(5Z,8Z,11Z,14Z)); catalysed by 1-Acyl-sn-glycerol-3-phosphate acyltransferase epsilon

Proteins
Glycerol-3-phosphate dehydrogenase [NAD(+)], cytoplasmic (GPD1, P21695); 1-Acyl-sn-glycerol-3-phosphate acyltransferase epsilon (AGPAT5, Q9NUQ2); Phosphatidate cytidylyltransferase 2 (CDS2, O95674); CDP-diacylglycerol--glycerol-3-phosphate 3-phosphatidyltransferase, mitochondrial (PGS1, Q32NB8); Phosphatidylglycerophosphatase and protein-tyrosine phosphatase 1 (PTPMT1, Q8WUK0); Cardiolipin synthase (CRLS1, Q9UJA2); Glycerol-3-phosphate acyltransferase

Genes in the diagram
GPAM

Metabolites
Arachidonyl-CoA; CDP-DG(22:6(4Z,7Z,10Z,13Z,16Z,19Z)/22:5(4Z,7Z,10Z,13Z,16Z)); Coenzyme A; Cytidine monophosphate; Cytidine triphosphate; Dihydroxyacetone phosphate; Eicosadienoyl-CoA; Glycerol 3-phosphate; Hydrogen Ion; LysoPA(20:2(11Z,14Z)/0:0); NAD; NADH; PA(20:2(11Z,14Z)/20:4(5Z,8Z,11Z,14Z)); PG(16:0/16:0); Phosphate; Pyrophosphate; Water

References
PMID 16678169, PMID 21173190, PMID 22409430, PMID 16460752